Cardiolipin Biosynthesis CL(18:0/18:1(11Z)/18:1(9Z)/18:1(11Z)) (SMP0078321, PW079337)

Organism: Bos taurus
Category: Metabolite Pathway / Metabolic
Propagated by homology from SMP0028123

Summary:
Cardiolipin (CL) is an important component of the inner mitochondrial membrane where it constitutes about 20% of the total lipid composition. It is essential for the optimal function of numerous enzymes that are involved in mitochondrial energy metabolism. (Wikipedia) Cardiolipin biosynthesis occurs mainly in the mitochondria, but there also exists an alternative synthesis route for CDP-diacylglycerol that takes place in the endoplasmic reticulum. This second route may supplement this pathway. All membrane-localized enzymes are coloured dark green in the image. First, dihydroxyacetone phosphate (or glycerone phosphate) from glycolysis is used by the cytosolic enzyme glycerol-3-phosphate dehydrogenase [NAD(+)] to synthesize sn-glycerol 3-phosphate. Second, the mitochondrial outer membrane enzyme glycerol-3-phosphate acyltransferase esterifies an acyl-group to the sn-1 position of sn-glycerol 3-phosphate to form 1-acyl-sn-glycerol 3-phosphate (lysophosphatidic acid or LPA). Third, the enzyme 1-acyl-sn-glycerol-3-phosphate acyltransferase converts LPA into phosphatidic acid (PA or 1,2-diacyl-sn-glycerol 3-phosphate) by esterifying an acyl-group to the sn-2 position of the glycerol backbone. PA is then transferred to the inner mitochondrial membrane to continue cardiolipin synthesis. Fourth, magnesium-dependent phosphatidate cytidylyltransferase catalyzes the conversion of PA into CDP-diacylglycerol. Fifth, CDP-diacylglycerol--glycerol-3-phosphate 3-phosphatidyltransferase synthesizes phosphatidylglycerophosphate (PGP). Sixth, phosphatidylglycerophosphatase and protein-tyrosine phosphatase dephosphorylates PGP to form phosphatidylglycerol (PG). Last, cardiolipin synthase catalyzes the synthesis of cardiolipin by transferring a phosphatidyl group from a second CDP-diacylglycerol to PG. It requires a divalent metal cation cofactor.

Reactions:
1. NADH + Dihydroxyacetone phosphate + Hydrogen Ion => NAD + Glycerol 3-phosphate; catalysed by Glycerol-3-phosphate dehydrogenase [NAD(+)], cytoplasmic (GPD1)
2. Stearoyl-CoA + Glycerol 3-phosphate => Coenzyme A + LPA(18:0/0:0); catalysed by Dihydroxyacetone phosphate acyltransferase (GNPAT)
3. LPA(18:0/0:0) + cis-Vaccenoyl-CoA => Coenzyme A + PA(18:0/18:1(11Z)); catalysed by 1-acyl-sn-glycerol-3-phosphate acyltransferase delta (AGPAT4)
4. Transport: PA(18:0/18:1(11Z)) [Mitochondrial Outer Membrane] => PA(18:0/18:1(11Z)) [Mitochondrial Inner Membrane]
5. Cytidine triphosphate + PA(18:0/18:1(11Z)) => CDP-DG(18:0/18:1(11Z)) + Pyrophosphate; catalysed by Phosphatidate cytidylyltransferase 2 (CDS2); EC 2.7.7.41
6. CDP-DG(18:0/18:1(11Z)) + Glycerol 3-phosphate => Cytidine monophosphate + PGP(18:0/18:1(11Z)); catalysed by CDP-diacylglycerol--glycerol-3-phosphate 3-phosphatidyltransferase, mitochondrial (PGS1); EC 2.7.8.5
7. Water + PGP(18:0/18:1(11Z)) => PG(18:0/18:1(11Z)) + Phosphate; catalysed by Protein tyrosine phosphatase, mitochondrial 1 (PTPMT1)
8. CDP-DG(18:1(9Z)/18:1(11Z)) + PG(18:0/18:1(11Z)) => Cytidine monophosphate + CL(18:0/18:1(11Z)/18:1(9Z)/18:1(11Z)); catalysed by CRLS1 protein (CRLS1)

Linked pathways:
Glycolysis via Dihydroxyacetone phosphate

Proteins:
Glycerol-3-phosphate dehydrogenase [NAD(+)], cytoplasmic (GPD1, Q5EA88); Phosphatidate cytidylyltransferase 2 (CDS2, A0JNC1); Dihydroxyacetone phosphate acyltransferase (GNPAT, A4IF87); CDP-diacylglycerol--glycerol-3-phosphate 3-phosphatidyltransferase, mitochondrial (PGS1, Q2KJ28); CRLS1 protein (CRLS1, A5PJS7); Protein tyrosine phosphatase, mitochondrial 1 (PTPMT1, Q2NKZ7); 1-acyl-sn-glycerol-3-phosphate acyltransferase delta (AGPAT4, Q5E9R2)

Metabolites:
CDP-DG(18:0/18:1(11Z)); CDP-DG(18:1(9Z)/18:1(11Z)); CL(18:0/18:1(11Z)/18:1(9Z)/18:1(11Z)); Coenzyme A; Cytidine monophosphate; Cytidine triphosphate; Dihydroxyacetone phosphate; Glycerol 3-phosphate; Hydrogen Ion; LPA(18:0/0:0); NAD; NADH; PA(18:0/18:1(11Z)); PG(18:0/18:1(11Z)); PGP(18:0/18:1(11Z)); Phosphate; Pyrophosphate; Stearoyl-CoA; Water; cis-Vaccenoyl-CoA

References:
PMID 22409430, PMID 16305752, PMID 19393038